metaCycRxns (SysBioChalmers/RAVEN): 1,4-dihydroxy-6-naphthoate biosynthesis I
Organism: an organism or community that the file does not name
6 reactions.

1. RXN-12345, EC 4.2.1.151
   Chorismate → 3-[(1-Carboxyethenyl)oxy]benzoic acid + H2O
   Evidence: PMID 21489995

2. S-adenosyl-L-methionine:3-[(1-carboxyvinyl)-oxy]benzoate adenosyltransferase (bicarbonate-hydrolysing, 6-amino-6-deoxyfutalosine-forming) (RXN-15264), EC 2.5.1.120
   3-[(1-Carboxyethenyl)oxy]benzoic acid + S-Adenosyl-L-methionine + H2O → 3-{3-[(2R,3S,4R,5R)-5-(6-amino-9H-purin-9-yl)-3,4-dihydroxytetrahydrofuran-2-yl]propanoyl}benzoate + H2CO3 + L-Methionine + H+
   Evidence: PMID 21489995

3. 6-amino-6-deoxyfutalosine deaminase (RXN-14910), EC 3.5.4.40
   3-{3-[(2R,3S,4R,5R)-5-(6-amino-9H-purin-9-yl)-3,4-dihydroxytetrahydrofuran-2-yl]propanoyl}benzoate + H+ + H2O → NH3 + Futalosine
   Evidence: PMID 21489995

4. futalosine ribohydrolase (RXN-9780), EC 3.2.2.26
   Futalosine + H2O → Dehypoxanthine futalosine + HYXN

5. R08588 (RXN-10620), EC 1.21.98.1
   Dehypoxanthine futalosine + S-Adenosyl-L-methionine → 5'-Deoxyadenosine + Cyclic de-hypoxanthine futalosine + L-Methionine + H+
   Evidence: PMID 19420717

6. RXN-10622
   Cyclic de-hypoxanthine futalosine → 1,4-Dihydroxy-6-naphthoate + UNKNOWN
   Evidence: PMID 18801996